Nitrotoluene degradation - Salmonella enterica subsp. enterica serovar Typhimurium var. 5- CFSAN001921
KEGG pathway setc00633
Organism: Salmonella enterica subsp. enterica serovar Typhimurium var. 5- CFSAN001921 (Prokaryotes > Bacteria > Enterobacteria > Salmonella)
Derived from the reference map by orthology, which does not show that the pathway is active here.
Class: Metabolism > Xenobiotics biodegradation and metabolism

## Reactions
- Trinitrotoluene => 4-Hydroxylamino-2,6-dinitrotoluene. Trinitrotoluene + 2 NADPH + 2 H+ <=> 4-Hydroxylamino-2,6-dinitrotoluene + 2 NADP+ + H2O (R08014, EC 1.-.-.-). Catalysed by nitroreductase: CFSAN001921_12635; nitroreductase / dihydropteridine reductase: CFSAN001921_14145; N-ethylmaleimide reductase: CFSAN001921_09960.
- 2,4-Diamino-6-nitrotoluene <=> 2,4-Diamino-6-hydroxylaminotoluene (R08034, EC 1.12.99.6). Catalysed by hydrogenase large subunit: CFSAN001921_08150, CFSAN001921_09435, CFSAN001921_01280; hydrogenase small subunit: CFSAN001921_08155, CFSAN001921_09430, CFSAN001921_01265.
- Trinitrotoluene => 4-Hydroxylamino-2,6-dinitrotoluene. Trinitrotoluene + 2 NADH + 2 H+ <=> 4-Hydroxylamino-2,6-dinitrotoluene + 2 NAD+ + H2O (R08017, EC 1.-.-.-). Catalysed by nitroreductase: CFSAN001921_12635; nitroreductase / dihydropteridine reductase: CFSAN001921_14145; N-ethylmaleimide reductase: CFSAN001921_09960.
- Trinitrotoluene => 2-Hydroxylamino-4,6-dinitrotoluene. Trinitrotoluene + 2 NADH + 2 H+ <=> 2-Hydroxylamino-4,6-dinitrotoluene + 2 NAD+ + H2O (R08042, EC 1.-.-.-). Catalysed by nitroreductase: CFSAN001921_12635; nitroreductase / dihydropteridine reductase: CFSAN001921_14145; N-ethylmaleimide reductase: CFSAN001921_09960.
